Exchange and demand reactions in Pseudomonas fluorescens F113
Subsystem of EMBL GEMs Pseudomonas fluorescens F113, a genome-scale metabolic model of Pseudomonas fluorescens F113. It holds 172 reactions.

Boundary reactions, extracellular space, both ways: D-Glucose; H2O; 1,4-alpha-D-glucan; 2-Dehydro-D-gluconate; H+; 2-Phosphoglycolate; 3,4-Dihydroxybenzoate; 3,4-Dihydroxy-trans-cinnamate; L-Leucine; 3 Hydroxyphenylacetic acid; 3-Methylbutanoic acid; 3-Oxoadipate; 4-Hydroxybenzoate; L-Alanine; Chloride; L-Arabinose; 4-Aminobutanoate; Acetoacetate; Acetaldehyde; Acetate; Choline; Cis-Aconitate; Phosphate; Adenosine; Inosine; Ammonium; Adenine; Acetamide; 2-Oxoglutarate; L-Malate; D-Alanine; L-Glutamine; Glycine; L-Serine; L-Threonine; L-Arginine; Allantoin; Maltose; D Arabinose; Fe3+; L-Lysine; Ornithine; L-Aspartate; L-Phenylalanine; Arsenite; Arsenate; Potassium; L-Proline; Methanol; Butanesulfonate; Butyrate (n-C4:0); Benzaldehyde; Benzoate; Calcium; Choline sulfate; Citrate; Magnesium; Mn2+; Co2+; Zinc; Succinate; Formate; Oxalate; CO2; Core oligosaccharide lipid A; Coniferol; Cytosine; Cu2+; Cu+; O2; L-Glutamate; Deoxyadenosine; Decanoate (n-C10:0); Dodecanoate (n-C12:0); D-Lactate; Phosphoethanolamine KDO(2)-lipid (A); D-Galacturonate; Hexadecanoate (n-C16:0); Hexadecenoate (n-C16:1); Octadecanoate (n-C18:0); Octadecenoate (n-C18:1); Tetradecanoate (n-C14:0); Ethanolamine; Ethanesulfonate; Ethanesulfonate; Ethanol; H2; Fe2+; Enterochelin; D-Fructose; Fumarate; Sn-Glycero-3-phosphoethanolamine; D-Galactose; D-Galactonate; D Galactarate; D-Galactarate; D-Glucarate; D-Glucuronate; Glycerol 3-phosphate; D-Glyceraldehyde; Glycine betaine; (R)-Glycerate; Glycolate; Glycerol; Guanosine; Guanine; Hydrogen sulfide; 3-hydroxycinnamic acid; Hexanesulfonate; L-Histidine; 4-Hydroxyphenylacetate; 3-(3-hydroxy-phenyl)propionate; Hypoxanthine; Taurine; Isobutyrate; Isocitrate; L-Isoleucine; Myo-Inositol; Isethionic acid; Isethionate; Lactose; L-Lactate; D-Malate; Maltoheptaose; Melibiose; L-Methionine; Molybdate; Methanesulfonate; Nitrous oxide; NMN; Nitrite; N Ribosylnicotinamide C11H15N2O5; Nitrate; Nitric oxide; Uridine; (O16 antigen)x4 core oligosaccharide lipid A; Oxaloacetate; Octanoate (n-C8:0); Orotate; Phenylacetic acid; Propionate (n-C3:0); L-Prolinylglycine; Putrescine; Pyruvate; Sulfate; L-Valine; Raffinose; Spermidine; Urea; D-Ribose.

Boundary reactions, extracellular space, both ways: Salmochelin-S4; Shikimate; Sulfur; Sucrose; Sulfoacetate; Trans 4 Hydroxycinnamate; D-tartrate; Toluene; Trehalose; Thiosulfate; Tetradecenoate (n-C14:1); Uracil; Xanthine; Xanthosine; D-Xylose.

Boundary reactions, cytosol, leaves the system: 2-Octaprenyl-6-hydroxyphenol; 4-Hydroxy-benzyl alcohol; 5'-deoxyribose; Bis-molybdopterin guanine dinucleotide; Heme O; Lipoate (protein bound); Siroheme.